glycogen biosynthesis III (from alpha-maltose 1-phosphate) in an organism or community that the file does not name
Subsystem of output_orthofinder_from_sf301 (PaulineGHG/aucomana), a genome-scale metabolic model of an organism or community that the file does not name. It holds 3 reactions and 4 genes.

- α-D-glucopyranose 1-phosphate ⇌ D-glucopyranose 6-phosphate in the cytosol. phosphoglucomutase, encoded by (EcHS_A0735) or (EcHS_A3368).
- a (1→4)-α-D-glucan → a GlgE-glycogen in the cytosol. 1,4-alpha-glucan branching enzyme, encoded by EcHS_A3632.
- α,α-trehalose 6-phosphate + H2O → α,α-trehalose + phosphate in the cytosol. trehalose-6-phosphate phophatase, encoded by EcHS_A1994.